Path2Models BMID000000142513: Pyruvate metabolism
Organism: Acinetobacter baumannii MDR-TJ
36 reactions and 48 genes.
The model assigns no subsystems; reactions are grouped by the KEGG pathway of their KEGG reaction, so a group may be only a fragment of its pathway. Arrows are two-way because the pipeline did not curate directions.

reaction | equation | compartment | EC | gene rule | PMID
Acetyl-CoA:acetyl-CoA C-acetyltransferase | CoA + acetoacetyl-CoA(4-) <=> 2 acetyl-CoA(4-) | intracellular | 2.3.1.16, 2.3.1.9 | ABTJ_00605 or ABTJ_00614 or ABTJ_01487 or ABTJ_01941 or ABTJ_02320 | -
acetyl-CoA:enzyme N6-(dihydrolipoyl)lysine S-acetyltransferase | dihydrolipoylprotein + acetyl-CoA(4-) <=> CoA + [Dihydrolipoyllysine-residue acetyltransferase] S-acetyldihydrolipoyllysine | intracellular | 2.3.1.12 | ABTJ_00154 or ABTJ_01971 or ABTJ_00153 or ABTJ_00519 or ABTJ_00758 or ABTJ_01970 or ABTJ_01972 or ABTJ_01973 | -
R03270 | H(+) + [Dihydrolipoyllysine-residue acetyltransferase] S-acetyldihydrolipoyllysine + Thiamine diphosphate <=> 2-Hydroxyethyl-ThPP + Enzyme N6-(lipoyl)lysine | intracellular | 1.2.4.1 | ABTJ_00153 or ABTJ_01972 or ABTJ_01973 or ABTJ_00154 or ABTJ_00519 or ABTJ_00758 or ABTJ_01970 or ABTJ_01971 | -
pyruvate:thiamin diphosphate acetaldehydetransferase (decarboxylating) | H(+) + H(+) + pyruvate + Thiamine diphosphate <=> CO(2) + 2-Hydroxyethyl-ThPP | intracellular | 1.2.4.1, 2.2.1.6, 4.1.1.1 | ABTJ_00153 or ABTJ_01972 or ABTJ_01973 or ABTJ_02853 or ABTJ_03233 or ABTJ_03234 or ABTJ_00154 or ABTJ_00519 or ABTJ_00758 or ABTJ_01970 or ABTJ_01971 | -
GTP:oxaloacetate carboxy-lyase (adding GTP;phosphoenolpyruvate-forming) | H(+) + oxaloacetate + GTP <=> CO(2) + GDP(2-) + phosphoenolpyruvate | intracellular | 4.1.1.32 | ABTJ_00800 or ABTJ_00032 | -
ITP:oxaloacetate carboxy-lyase (adding ITP; phosphoenolpyruvate-forming) | H(+) + CO(2) + phosphoenolpyruvate + IDP <=> ITP(3-) + oxaloacetate | intracellular | 4.1.1.32, 4.1.1.49 | ABTJ_00800 or ABTJ_00032 | -
(S)-malate:NAD+ oxidoreductase | H(+) + NADH(2-) + oxaloacetate <=> NAD(+) + (S)-malate | intracellular | 1.1.1.299, 1.1.1.37, 1.1.1.38 | ABTJ_00472 | -
(S)-malate hydro-lyase (fumarate-forming) | H2O + fumarate(2-) <=> (S)-malate | intracellular | 4.2.1.2 | ABTJ_01598 or ABTJ_03293 | -
(S)-malate:NAD+ oxidoreductase (decarboxylating) | NAD(+) + (S)-malate <=> NADH(2-) + CO(2) + pyruvate | intracellular | 1.1.1.38, 1.1.1.39, 1.1.1.40, 4.1.1.3 | ABTJ_03664 or ABTJ_01177 | -
phosphate:oxaloacetate carboxy-lyase (adding phosphate;phosphoenolpyruvate-forming) | H(+) + oxaloacetate + phosphate <=> CO(2) + H2O + phosphoenolpyruvate | intracellular | 4.1.1.31 | ABTJ_00032 or ABTJ_00800 | -
(S)-Malate:NADP+ oxidoreductase(oxaloacetate-decarboxylating) | CO(2) + pyruvate + NADPH <=> NADP(+) + (S)-malate | intracellular | 1.1.1.38, 1.1.1.39, 1.1.1.40, 4.1.1.3 | ABTJ_01177 | -
(S)-Malate:(acceptor) oxidoreductase | H(+) + FAD + (S)-malate <=> H(+) + FADH2 + oxaloacetate | intracellular | 1.1.5.4, 1.1.99.16 | ABTJ_02885 | -
(S)-Lactate:oxaloacetate oxidoreductase | pyruvate + (S)-malate <=> (S)-lactate + oxaloacetate | intracellular | 1.1.99.7 | ABTJ_03740 | -
(S)-Lactate:ferricytochrome-c 2-oxidoreductase | 2 H(+) + pyruvate + 2 ferrocytochrome c <=> (S)-lactate + 2 ferricytochrome c | intracellular | 1.1.2.3 | ABTJ_03740 | -
(S)-Lactate:NAD+ oxidoreductase | H(+) + NADH(2-) + pyruvate <=> (S)-lactate + NAD(+) | intracellular | 1.1.1.27 | ABTJ_03740 | -
enzyme N6-(dihydrolipoyl)lysine:NAD+ oxidoreductase | H(+) + NADH(2-) + Enzyme N6-(lipoyl)lysine <=> dihydrolipoylprotein + NAD(+) | intracellular | 1.8.1.4 | ABTJ_00519 or ABTJ_00758 or ABTJ_01970 or ABTJ_00756 or ABTJ_00757 or ABTJ_00153 or ABTJ_00154 or ABTJ_01971 or ABTJ_01972 or ABTJ_01973 | -
(R)-Lactate:NAD+ oxidoreductase | H(+) + NADH(2-) + pyruvate <=> (R)-lactate + NAD(+) | intracellular | 1.1.1.28 | ABTJ_03739 | -
(R)-S-Lactoylglutathione hydrolase | H(+) + (R)-lactate + glutathione <=> (R)-S-lactoylglutathionate(1-) + H2O | intracellular | 3.1.2.6 | ABTJ_01350 | -
(R)-S-Lactoylglutathione methylglyoxal-lyase (isomerizing) | methylglyoxal + glutathione <=> (R)-S-lactoylglutathionate(1-) | intracellular | 4.4.1.5 | ABTJ_01080 | -
ATP:oxaloacetate carboxy-lyase (transphosphorylating;phosphoenolpyruvate-forming) | CO(2) + ADP + phosphoenolpyruvate <=> ATP + oxaloacetate | intracellular | 4.1.1.49 | ABTJ_00032 or ABTJ_00800 | -
(S)-malate:NADP+ oxidoreductase | H(+) + oxaloacetate + NADPH <=> NADP(+) + (S)-malate | intracellular | 1.1.1.299, 1.1.1.82 | ABTJ_00472 | -
acetyl-CoA:glyoxylate C-acetyltransferase (thioester-hydrolysing, carboxymethyl-forming) | H2O + acetyl-CoA(4-) + glyoxylate <=> H(+) + CoA + (S)-malate | intracellular | 2.3.3.9, 4.1.3.2 | ABTJ_02080 | -
pyruvate:ferredoxin 2-oxidoreductase (CoA-acetylating) | H(+) + CO(2) + reduced ferredoxin + acetyl-CoA(4-) <=> CoA + oxidized ferredoxin + pyruvate | intracellular | 1.2.7.-, 1.2.7.1 | ABTJ_00153 or ABTJ_00154 or ABTJ_00519 or ABTJ_00758 or ABTJ_01970 or ABTJ_01971 or ABTJ_01972 or ABTJ_01973 | -
ATP:pyruvate,water phosphotransferase | H2O + pyruvate + ATP <=> 2 H(+) + AMP + phosphoenolpyruvate + phosphate | intracellular | 2.7.9.2 | ABTJ_01377 | -
ATP:pyruvate 2-O-phosphotransferase | pyruvate + ATP <=> H(+) + ADP + phosphoenolpyruvate | intracellular | 2.7.1.40 | ABTJ_03277 or ABTJ_01377 | -
NTP:pyruvate O2-phosphotransferase | pyruvate + ribonucleoside triphosphate <=> ribonucleoside diphosphate + phosphoenolpyruvate | intracellular | 2.7.1.40 | ABTJ_01377 | -
Acetyl-CoA:formate C-acetyltransferase | CoA + pyruvate <=> acetyl-CoA(4-) + formate | intracellular | 1.97.1.4, 2.3.1.54 | ABTJ_00153 or ABTJ_00154 or ABTJ_00519 or ABTJ_00758 or ABTJ_01970 or ABTJ_01971 or ABTJ_01972 or ABTJ_01973 | -
acetyl-CoA:3-methyl-2-oxobutanoate C-acetyltransferase (thioester-hydrolysing, carboxymethyl-forming) | H2O + acetyl-CoA(4-) + 3-methyl-2-oxobutanoate <=> H(+) + CoA + (2S)-2-isopropylmalate(2-) | intracellular | 2.3.3.13, 4.1.3.12 | ABTJ_03301 | -
acetyl-CoA:phosphate acetyltransferase | CoA + acetyl phosphate(2-) <=> acetyl-CoA(4-) + phosphate | intracellular | 2.3.1.8 | ABTJ_03292 | -
acetyl adenylate:CoA acetyltransferase | H(+) + AMP + acetyl-CoA(4-) <=> CoA + acetyl AMP | intracellular | 6.2.1.1 | ABTJ_00176 or ABTJ_01396 or ABTJ_03706 | -
ATP:acetate adenylyltransferase | H(+) + acetate + ATP <=> diphosphate(3-) + acetyl AMP | intracellular | 6.2.1.1 | ABTJ_00176 or ABTJ_01396 or ABTJ_03706 | -
diphosphate:acetate phosphotransferase | acetyl phosphate(2-) + phosphate <=> diphosphate(3-) + acetate | intracellular | 2.7.2.12 | ABTJ_03291 | -
ATP:acetate phosphotransferase | acetyl phosphate(2-) + ADP <=> acetate + ATP | intracellular | 2.7.2.1, 2.7.2.15 | ABTJ_03291 | -
Acetate:CoA ligase (ADP-forming) | CoA + acetate + ATP <=> acetyl-CoA(4-) + ADP + phosphate | intracellular | 6.2.1.13 | ABTJ_00176 or ABTJ_01396 or ABTJ_03706 | -
Acetyl-CoA:carbon-dioxide ligase (ADP-forming) | H(+) + malonyl-CoA(5-) + ADP + phosphate <=> acetyl-CoA(4-) + ATP + bicarbonate | intracellular | 6.4.1.2 | ABTJ_00589 or ABTJ_01573 or ABTJ_01574 or ABTJ_03173 or ABTJ_02438 | -
Succinate:ubiquinone oxidoreductase | succinate(2-) + Ubiquinone <=> Ubiquinol + fumarate(2-) | intracellular | 1.3.5.1 | ABTJ_00752 or ABTJ_00753 or ABTJ_00754 or ABTJ_00755 | -

Genes: ABTJ_00153, ABTJ_01972, ABTJ_01973, ABTJ_02853, ABTJ_03233, ABTJ_03234, ABTJ_00154, ABTJ_00519, ABTJ_00758, ABTJ_01970, ABTJ_01971, ABTJ_00756, ABTJ_00757, ABTJ_00800, ABTJ_00032, ABTJ_01598, ABTJ_03293, ABTJ_00472, ABTJ_00605, ABTJ_00614, ABTJ_01487, ABTJ_01941, ABTJ_02320, ABTJ_03301, ABTJ_03292, ABTJ_03291, ABTJ_01377, ABTJ_01080, ABTJ_03739, ABTJ_01350, ABTJ_03664, ABTJ_01177, ABTJ_02885, ABTJ_02080, ABTJ_03740, ABTJ_00176, ABTJ_01396, ABTJ_03706, ABTJ_00589, ABTJ_01573, ABTJ_01574, ABTJ_03173, ABTJ_02438, ABTJ_03277, ABTJ_00752, ABTJ_00753, ABTJ_00754, ABTJ_00755